AGORA 1.03 Bacteroides vulgatus ATCC 8482: CoA synthesis
Organism: Bacteroides vulgatus ATCC 8482
10 reactions and 9 genes.

- apoprotein + CoA → acyl carrier protein + H+ + adenosine 3,5-bismonophosphate(4-) in the cytosol. acyl-carrier protein synthase (EC 2.7.8.7), no gene assigned.
- 3-methyl-2-oxobutanoate + H2O + 5,10-Methylenetetrahydrofolate → 2-Dehydropantoate + 5,6,7,8-Tetrahydrofolate in the cytosol. 3-methyl-2-oxobutanoate hydroxymethyltransferase (EC 2.1.2.11), encoded by 435590.12.peg.2923.
- 2-Dehydropantoate + H+ + NADPH ⇌ NADP+ + (R)-Pantoate in the cytosol. 2 dehydropantoate 2 reductase, encoded by 435590.12.peg.1289 or 435590.12.peg.2723.
- beta-alanine + ATP + (R)-Pantoate → AMP + H+ + (R)-Pantothenate + Diphosphate in the cytosol. pantothenate synthase (EC 6.3.2.1), encoded by 435590.12.peg.3090.
- ATP + (R)-Pantothenate → D-4-Phosphopantothenate + ADP + H+ in the cytosol. Pantothenate Kinase (EC 2.7.1.33), encoded by 435590.12.peg.2731 or 435590.12.peg.4097.
- D-4-Phosphopantothenate + ATP + L-cysteine → N-((R)-4-Phosphopantothenoyl)-L-cysteine + AMP + H+ + Diphosphate in the cytosol. Phosphopantothenate-Cysteine Ligase (EC 6.3.2, 6.3.2.5), encoded by 435590.12.peg.3084.
- N-((R)-4-Phosphopantothenoyl)-L-cysteine + H+ → CO2 + Pantetheine 4-phosphate in the cytosol. Phosphopantothenoylcysteine Decarboxylase (EC 4.1.1.36), encoded by 435590.12.peg.3084 and 435590.12.peg.3084.
- ATP + H+ + Pantetheine 4-phosphate → Dephospho-CoA + Diphosphate in the cytosol. Phosphopantetheine Adenylyltransferase (Ec 2.7.7.3), encoded by 435590.12.peg.1321.
- ATP + Dephospho-CoA → ADP + CoA + H+ in the cytosol. Dephospho Coenzyme A Kinase (EC 2.7.1.24), encoded by 435590.12.peg.4078.
- D-4-Phosphopantothenate + CTP + L-cysteine → N-((R)-4-Phosphopantothenoyl)-L-cysteine + CMP + H+ + Diphosphate in the cytosol. (R)-4-Phosphopantothenate:L-Cysteine Ligase Ec:6.3.2.5, encoded by 435590.12.peg.3084.

Genes: 435590.12.peg.4078, 435590.12.peg.1289, 435590.12.peg.2723, 435590.12.peg.2923, 435590.12.peg.3090, 435590.12.peg.2731, 435590.12.peg.4097, 435590.12.peg.3084, 435590.12.peg.1321